Path2Models BMID000000142470: Vitamin B6 metabolism
Organism: Oscillatoria nigro-viridis PCC 7112
3 reactions and 4 genes.
The model assigns no subsystems; reactions are grouped by the KEGG pathway of their KEGG reaction, so a group may be only a fragment of its pathway. Arrows are two-way because the pipeline did not curate directions.

- 2 H(+) + NADH(2-) + (2S)-2-amino-3-oxo-4-(phosphonatooxy)butanoate <-> 4-(phosphonooxy)-L-threonine + NAD(+) in the intracellular. NAD-dependent threonine 4-phosphate dehydrogenase (EC 1.1.1.262), encoded by Osc7112_0382. KEGG R05681.
- H2O + 4-(phosphonooxy)-L-threonine <-> 4-hydroxy-L-threonine + phosphate in the intracellular. O-Phospho-4-hydroxy-L-threonine phospho-lyase (adding water) (EC 4.2.3.1), encoded by Osc7112_3882 or Osc7112_5776. KEGG R05086.
- H(+) + 2 H2O + pyridoxine 5'-phosphate(2-) + phosphate <-> 3-ammonio-2-oxopropyl phosphate(1-) + 1-deoxy-D-xylulose 5-phosphate(2-) in the intracellular. pyridoxine 5'-phosphate synthase (EC 2.6.99.2), encoded by Osc7112_4862. KEGG R05838.

Genes: Osc7112_3882, Osc7112_5776, Osc7112_0382, Osc7112_4862